One subsystem of AGORA 1.03 Listeria monocytogenes SLCC 7179, a genome-scale metabolic model of Listeria monocytogenes SLCC 7179: 8 reactions and 10 genes.

reaction | equation | compartment | EC | gene rule | PMID
D-Fructose 1-Phosphate D-Glyceraldehyde-3-Phosphate-Lyase | D-Fructose 1-phosphate <=> Dihydroxyacetone phosphate + D-Glyceraldehyde | cytosol | 4.1.2.13 | 879090.7.peg.2116 or 879090.7.peg.2475 | -
Rhamnulose-1-phosphate aldolase | L-Rhamnulose 1-phosphate <=> Dihydroxyacetone phosphate + (S)-lactaldehyde | cytosol | 4.1.2.19 | 879090.7.peg.2831 | -
Hexokinase (D-Fructose:ATP) | ATP + D-Fructose => ADP + D-Fructose 6-phosphate + H+ | cytosol | 2.7.1.1, 2.7.1.4 | 879090.7.peg.757 or 879090.7.peg.794 | -
Mannose-6-Phosphate Isomerase | D-Mannose 6-phosphate <=> D-Fructose 6-phosphate | cytosol | 5.3.1.8 | 879090.7.peg.2093 | -
sorbitol-6-phosphate dehydrogenase | NAD+ + D-Sorbitol 6-phosphate <=> D-Fructose 6-phosphate + H+ + NADH | cytosol | 1.1.1.140 | 879090.7.peg.524 | -
Phosphomannomutase | D-Mannose 1-phosphate <=> D-Mannose 6-phosphate | cytosol | 5.4.2.8 | 879090.7.peg.2391 | -
L-rhamnose isomerase | L-Rhamnose <=> L-Rhamnulose | cytosol | 5.3.1.14 | 879090.7.peg.2832 | -
rhamnulokinase | ATP + L-Rhamnulose => ADP + H+ + L-Rhamnulose 1-phosphate | cytosol | 2.7.1.5 | 879090.7.peg.2833 | -

Subsystem: Fructose and mannose metabolism